# Cardiolipin Biosynthesis CL(16:0/22:5(4Z,7Z,10Z,13Z,16Z)/22:6(4Z,7Z,10Z,13Z,16Z,19Z)/16:0) (SMP0027395, PW028272)

Organism: Homo sapiens
Category: Metabolic

## Description
Cardiolipin (CL) is an important component of the inner mitochondrial membrane where it constitutes about 20% of the total lipid composition. It is essential for the optimal function of numerous enzymes that are involved in mitochondrial energy metabolism. (Wikipedia) Cardiolipin biosynthesis occurs mainly in the mitochondria, but there also exists an alternative synthesis route for CDP-diacylglycerol that takes place in the endoplasmic reticulum. This second route may supplement this pathway. All membrane-localized enzymes are coloured dark green in the image. First, dihydroxyacetone phosphate (or glycerone phosphate) from glycolysis is used by the cytosolic enzyme glycerol-3-phosphate dehydrogenase [NAD(+)] to synthesize sn-glycerol 3-phosphate. Second, the mitochondrial outer membrane enzyme glycerol-3-phosphate acyltransferase esterifies an acyl-group to the sn-1 position of sn-glycerol 3-phosphate to form 1-acyl-sn-glycerol 3-phosphate (lysophosphatidic acid or LPA). Third, the enzyme 1-acyl-sn-glycerol-3-phosphate acyltransferase converts LPA into phosphatidic acid (PA or 1,2-diacyl-sn-glycerol 3-phosphate) by esterifying an acyl-group to the sn-2 position of the glycerol backbone. PA is then transferred to the inner mitochondrial membrane to continue cardiolipin synthesis. Fourth, magnesium-dependent phosphatidate cytidylyltransferase catalyzes the conversion of PA into CDP-diacylglycerol. Fifth, CDP-diacylglycerol--glycerol-3-phosphate 3-phosphatidyltransferase synthesizes phosphatidylglycerophosphate (PGP). Sixth, phosphatidylglycerophosphatase and protein-tyrosine phosphatase dephosphorylates PGP to form phosphatidylglycerol (PG). Last, cardiolipin synthase catalyzes the synthesis of cardiolipin by transferring a phosphatidyl group from a second CDP-diacylglycerol to PG. It requires a divalent metal cation cofactor.

## Proteins
Phosphatidate cytidylyltransferase 2 (CDS2, O95674); Cardiolipin synthase (CRLS1, Q9UJA2); CDP-diacylglycerol--glycerol-3-phosphate 3-phosphatidyltransferase, mitochondrial (PGS1, Q32NB8); Glycerol-3-phosphate acyltransferase 1, mitochondrial (GPAM, Q9HCL2); Glycerol-3-phosphate dehydrogenase [NAD(+)], cytoplasmic (GPD1, P21695); Phosphatidylglycerophosphatase and protein-tyrosine phosphatase 1 (PTPMT1, Q8WUK0); 1-acyl-sn-glycerol-3-phosphate acyltransferase epsilon (AGPAT5, Q9NUQ2)

## Metabolites
CDP-DG(16:0/22:5(4Z,7Z,10Z,13Z,16Z)); CDP-DG(22:6(4Z,7Z,10Z,13Z,16Z,19Z)/16:0); CL(16:0/22:5(4Z,7Z,10Z,13Z,16Z)/22:6(4Z,7Z,10Z,13Z,16Z,19Z)/16:0); Coenzyme A; Cytidine monophosphate; Cytidine triphosphate; Dihydroxyacetone phosphate; Glycerol 3-phosphate; Hydrogen Ion; LPA(16:0/0:0); NAD; NADH; Osbondoyl-CoA; PA(16:0/22:5(4Z,7Z,10Z,13Z,16Z)); PG(16:0/22:5(4Z,7Z,10Z,13Z,16Z)); PGP(16:0/22:5(4Z,7Z,10Z,13Z,16Z)); Palmityl-CoA; Phosphate; Pyrophosphate; Water

## Steps
1. NADH + Dihydroxyacetone phosphate + Hydrogen Ion => NAD + Glycerol 3-phosphate; enzyme: Glycerol-3-phosphate dehydrogenase [NAD(+)], cytoplasmic (GPD1)
2. Palmityl-CoA + Glycerol 3-phosphate => Coenzyme A + LPA(16:0/0:0); enzyme: Glycerol-3-phosphate acyltransferase 1, mitochondrial (GPAM)
3. Osbondoyl-CoA + LPA(16:0/0:0) => Coenzyme A + PA(16:0/22:5(4Z,7Z,10Z,13Z,16Z)); enzyme: 1-acyl-sn-glycerol-3-phosphate acyltransferase epsilon (AGPAT5)
4. PA(16:0/22:5(4Z,7Z,10Z,13Z,16Z)) + Cytidine triphosphate => CDP-DG(16:0/22:5(4Z,7Z,10Z,13Z,16Z)) + Pyrophosphate; enzyme: Phosphatidate cytidylyltransferase 2 (CDS2); EC 2.7.7.41
5. CDP-DG(16:0/22:5(4Z,7Z,10Z,13Z,16Z)) + Glycerol 3-phosphate => Cytidine monophosphate + PGP(16:0/22:5(4Z,7Z,10Z,13Z,16Z)); enzyme: CDP-diacylglycerol--glycerol-3-phosphate 3-phosphatidyltransferase, mitochondrial (PGS1); EC 2.7.8.5
6. Water + PGP(16:0/22:5(4Z,7Z,10Z,13Z,16Z)) => PG(16:0/22:5(4Z,7Z,10Z,13Z,16Z)) + Phosphate; enzyme: Phosphatidylglycerophosphatase and protein-tyrosine phosphatase 1 (PTPMT1)
7. CDP-DG(22:6(4Z,7Z,10Z,13Z,16Z,19Z)/16:0) + PG(16:0/22:5(4Z,7Z,10Z,13Z,16Z)) => Cytidine monophosphate + CL(16:0/22:5(4Z,7Z,10Z,13Z,16Z)/22:6(4Z,7Z,10Z,13Z,16Z,19Z)/16:0); enzyme: Cardiolipin synthase (CRLS1)

## Linked pathways
Glycolysis via Dihydroxyacetone phosphate

## References
PMID 16678169, PMID 21173190, PMID 22409430, PMID 18238778, PMID 16460752, PMID 24549054, PMID 7772607, PMID 14702039, PMID 17974005